Metabolic pathways - Cellvibrio sp. PSBB023 (part 3 of 7)
KEGG pathway ceb01100
Organism: Cellvibrio sp. PSBB023 (Prokaryotes > Bacteria > other Gammaproteobacteria > Cellvibrio)
Projected from a reference pathway through KEGG orthologs, so not all of it need apply to this organism.

## Adenine ribonucleotide biosynthesis, IMP => ADP,ATP (module M00049, complete in this genome)
2) N6-(1,2-Dicarboxyethyl)-AMP <=> AMP. N6-(1,2-Dicarboxyethyl)-AMP <=> Fumarate + AMP (R01083, EC 4.3.2.2). Catalysed by adenylosuccinate lyase: B0D95_02670.
3) AMP <=> ADP. ATP + AMP <=> 2 ADP (R00127, EC 2.7.4.3). Catalysed by adenylate kinase: B0D95_07255.
4) ADP <=> ATP. ATP + NDP <=> ADP + Nucleoside triphosphate (R00331, EC 2.7.4.6). Catalysed by nucleoside-diphosphate kinase: B0D95_03355.

## CMP-KDO biosynthesis, ribulose-5P => CMP-KDO (module M00063, complete in this genome)
1) D-Ribulose 5-phosphate <=> D-Arabinose 5-phosphate. D-Arabinose 5-phosphate <=> D-Ribulose 5-phosphate (R01530, EC 5.3.1.13). Catalysed by arabinose-5-phosphate isomerase: B0D95_09335.
2) D-Arabinose 5-phosphate <=> 3-Deoxy-D-manno-octulosonate 8-phosphate. 3-Deoxy-D-manno-octulosonate 8-phosphate + Orthophosphate <=> Phosphoenolpyruvate + D-Arabinose 5-phosphate + H2O (R03254, EC 2.5.1.55). Catalysed by 2-dehydro-3-deoxyphosphooctonate aldolase (KDO 8-P synthase): B0D95_06875.
3) 3-Deoxy-D-manno-octulosonate 8-phosphate <=> 3-Deoxy-D-manno-octulosonate. 3-Deoxy-D-manno-octulosonate 8-phosphate + H2O <=> 3-Deoxy-D-manno-octulosonate + Orthophosphate (R03350, EC 3.1.3.45). Catalysed by 3-deoxy-D-manno-octulosonate 8-phosphate phosphatase (KDO 8-P phosphatase): B0D95_09340.
4) 3-Deoxy-D-manno-octulosonate <=> CMP-3-deoxy-D-manno-octulosonate. CTP + 3-Deoxy-D-manno-octulosonate <=> Diphosphate + CMP-3-deoxy-D-manno-octulosonate (R03351, EC 2.7.7.38). Catalysed by 3-deoxy-manno-octulosonate cytidylyltransferase (CMP-KDO synthetase): B0D95_02975.

## Pentose phosphate pathway, non-oxidative phase, fructose-6P => ribose-5P (module M00007, complete in this genome)
1) D-Fructose 6-phosphate + D-Glyceraldehyde 3-phosphate <=> D-Erythrose 4-phosphate + D-Xylulose 5-phosphate (R01067, EC 2.2.1.1). Catalysed by transketolase: B0D95_12945.
2) D-Erythrose 4-phosphate + D-Fructose 6-phosphate <=> Sedoheptulose 7-phosphate + D-Glyceraldehyde 3-phosphate. Sedoheptulose 7-phosphate + D-Glyceraldehyde 3-phosphate <=> D-Erythrose 4-phosphate + D-Fructose 6-phosphate (R08575, EC 2.2.1.2). Catalysed by transaldolase: B0D95_03415.
3) Sedoheptulose 7-phosphate + D-Glyceraldehyde 3-phosphate <=> D-Ribose 5-phosphate + D-Xylulose 5-phosphate (R01641, EC 2.2.1.1). Catalysed by transketolase: B0D95_12945.
4) D-Xylulose 5-phosphate <=> D-Ribulose 5-phosphate. D-Ribulose 5-phosphate <=> D-Xylulose 5-phosphate (R01529, EC 5.1.3.1). Catalysed by ribulose-phosphate 3-epimerase: B0D95_08785.
5) D-Ribulose 5-phosphate <=> D-Ribose 5-phosphate. Reaction R01056. No gene is listed for this step.

## Assimilatory sulfate reduction, sulfate => H2S (module M00176, complete in this genome)
1) Sulfate <=> Adenylyl sulfate. ATP + Sulfate <=> Diphosphate + Adenylyl sulfate (R00529, EC 2.7.7.4). Catalysed by sulfate adenylyltransferase subunit 1: B0D95_04235; sulfate adenylyltransferase subunit 2: B0D95_04230.
2) Adenylyl sulfate <=> 3'-Phosphoadenylyl sulfate. ATP + Adenylyl sulfate <=> ADP + 3'-Phosphoadenylyl sulfate (R00509, EC 2.7.1.25). Catalysed by adenylylsulfate kinase: B0D95_02850, B0D95_15745.
3) 3'-Phosphoadenylyl sulfate <=> Sulfite. Thioredoxin + 3'-Phosphoadenylyl sulfate <=> Thioredoxin disulfide + Sulfite + Adenosine 3',5'-bisphosphate (R02021, EC 1.8.4.8). Catalysed by phosphoadenosine phosphosulfate reductase: B0D95_05165.
4) Sulfite <=> Hydrogen sulfide. Hydrogen sulfide + 3 NADP+ + 3 H2O <=> Sulfite + 3 NADPH + 3 H+ (R00858, EC 1.8.1.2). Catalysed by sulfite reductase (NADPH) flavoprotein alpha-component: B0D95_07520, B0D95_07540, B0D95_09730; sulfite reductase (NADPH) hemoprotein beta-component: B0D95_07860, B0D95_08050.

## Glycine cleavage system (module M00621, complete in this genome)
1) Glycine + Lipoylprotein <=> [Protein]-S8-aminomethyldihydrolipoyllysine + CO2 (R03425, EC 1.4.4.2). Catalysed by glycine cleavage system P protein (glycine dehydrogenase): B0D95_07965.
2) [Protein]-S8-aminomethyldihydrolipoyllysine + Tetrahydrofolate <=> Dihydrolipoylprotein + 5,10-Methylenetetrahydrofolate + Ammonia (R04125, EC 2.1.2.10). Catalysed by glycine cleavage system T protein (aminomethyltransferase): B0D95_11930.
3) Dihydrolipoylprotein <=> Lipoylprotein. Dihydrolipoylprotein + NAD+ <=> Lipoylprotein + NADH + H+ (R03815, EC 1.8.1.4). Catalysed by dihydrolipoyl dehydrogenase: B0D95_03625, B0D95_13645.
4) From the substrate of step 2: Glycine + Tetrahydrofolate <=> Ammonia + 5,10-Methylenetetrahydrofolate. Glycine + Tetrahydrofolate + NAD+ <=> 5,10-Methylenetetrahydrofolate + Ammonia + CO2 + NADH + H+ (R01221, EC 1.4.1.27). Catalysed by glycine cleavage system P protein (glycine dehydrogenase): B0D95_07965; dihydrolipoyl dehydrogenase: B0D95_03625, B0D95_13645; glycine cleavage system T protein (aminomethyltransferase): B0D95_11930; glycine cleavage system H protein: B0D95_11935.

## Galactose degradation, Leloir pathway, galactose => alpha-D-glucose-1P (module M00632, complete in this genome)
1) D-Galactose <=> alpha-D-Galactose (R10619, EC 5.1.3.3). Catalysed by aldose 1-epimerase: B0D95_20050.
2) alpha-D-Galactose <=> alpha-D-Galactose 1-phosphate. ATP + alpha-D-Galactose <=> ADP + alpha-D-Galactose 1-phosphate (R01092, EC 2.7.1.6). Catalysed by galactokinase: B0D95_03520.
3) alpha-D-Galactose 1-phosphate + UDP-glucose <=> UDP-alpha-D-galactose + D-Glucose 1-phosphate. UDP-glucose + alpha-D-Galactose 1-phosphate <=> D-Glucose 1-phosphate + UDP-alpha-D-galactose (R00955, EC 2.7.7.12). Catalysed by UDPglucose--hexose-1-phosphate uridylyltransferase: B0D95_03515.
4) UDP-alpha-D-galactose <=> UDP-glucose. UDP-glucose <=> UDP-alpha-D-galactose (R00291, EC 5.1.3.2). Catalysed by UDP-glucose 4-epimerase: B0D95_19555.

## Leucine biosynthesis, 2-oxoisovalerate => 2-oxoisocaproate (module M00432, complete in this genome)
1) 3-Methyl-2-oxobutanoic acid + Acetyl-CoA <=> alpha-Isopropylmalate. alpha-Isopropylmalate + CoA <=> Acetyl-CoA + 3-Methyl-2-oxobutanoic acid + H2O (R01213, EC 2.3.3.13). Catalysed by 2-isopropylmalate synthase: B0D95_10910, B0D95_14930.
2) alpha-Isopropylmalate => (2R,3S)-3-Isopropylmalate. alpha-Isopropylmalate <=> 2-Isopropylmaleate + H2O (R03968, EC 4.2.1.33). Catalysed by 3-isopropylmalate/(R)-2-methylmalate dehydratase large subunit: B0D95_06495; 3-isopropylmalate/(R)-2-methylmalate dehydratase small subunit: B0D95_06490. Then: (2R,3S)-3-Isopropylmalate <=> 2-Isopropylmaleate + H2O (R04001, EC 4.2.1.33). Catalysed by 3-isopropylmalate/(R)-2-methylmalate dehydratase large subunit: B0D95_06495; 3-isopropylmalate/(R)-2-methylmalate dehydratase small subunit: B0D95_06490.
3) (2R,3S)-3-Isopropylmalate <=> 4-Methyl-2-oxopentanoate. (2R,3S)-3-Isopropylmalate + NAD+ <=> (2S)-2-Isopropyl-3-oxosuccinate + NADH + H+ (R04426, EC 1.1.1.85). Catalysed by 3-isopropylmalate dehydrogenase: B0D95_06485. Then: 4-Methyl-2-oxopentanoate + CO2 <=> (2S)-2-Isopropyl-3-oxosuccinate (R01652). Non-enzymatic.

## Fatty acid biosynthesis, initiation (module M00082, complete in this genome)
1) Acetyl-CoA <=> Malonyl-CoA. ATP + Acetyl-CoA + HCO3- <=> ADP + Orthophosphate + Malonyl-CoA (R00742, EC 6.4.1.2). Catalysed by acetyl-CoA carboxylase, biotin carboxylase subunit: B0D95_01345; acetyl-CoA carboxylase carboxyl transferase subunit alpha: B0D95_01730; acetyl-CoA carboxylase carboxyl transferase subunit beta: B0D95_06450; acetyl-CoA carboxylase biotin carboxyl carrier protein: B0D95_01350.
2) Malonyl-CoA <=> Malonyl-[acyl-carrier protein]. Malonyl-CoA + Acyl-carrier protein <=> CoA + Malonyl-[acyl-carrier protein] (R01626, EC 2.3.1.39). Catalysed by [acyl-carrier-protein] S-malonyltransferase: B0D95_03890.
3) From the substrate of step 1: Acetyl-CoA <=> Acetyl-[acyl-carrier protein]. Reaction R01624. No gene is listed for this step.
4) Acetyl-[acyl-carrier protein] + Malonyl-[acyl-carrier protein] <=> Acetoacetyl-[acp]. Reaction R04355 (B0D95_12360, B0D95_14480, B0D95_17540, B0D95_18240, B0D95_00720, B0D95_03905, B0D95_12295), as in step 1 of module M00083.
Alternative to steps 3-4: Acetyl-CoA + Malonyl-[acyl-carrier protein] <=> Acetoacetyl-[acp]. Acetyl-CoA + Malonyl-[acyl-carrier protein] <=> Acetoacetyl-[acp] + CoA + CO2 (R10707, EC 2.3.1.180). Catalysed by 3-oxoacyl-[acyl-carrier-protein] synthase III: B0D95_17780; acetoacetyl-[acyl-carrier protein] synthase: B0D95_07445.

## dTDP-L-Rha biosynthesis, Glc-1P => dTDP-L-Rha (module M00793, complete in this genome)
1) D-Glucose 1-phosphate <=> dTDP-glucose. dTTP + D-Glucose 1-phosphate <=> Diphosphate + dTDP-glucose (R02328, EC 2.7.7.24). Catalysed by glucose-1-phosphate thymidylyltransferase: B0D95_15760.
2) dTDP-glucose <=> dTDP-4-oxo-6-deoxy-D-glucose. dTDP-glucose <=> dTDP-4-oxo-6-deoxy-D-glucose + H2O (R06513, EC 4.2.1.46). Catalysed by dTDP-glucose 4,6-dehydratase: B0D95_15765.
3) dTDP-4-oxo-6-deoxy-D-glucose <=> dTDP-4-dehydro-beta-L-rhamnose (R06514, EC 5.1.3.13). Catalysed by dTDP-4-dehydrorhamnose 3,5-epimerase: B0D95_15750.
4) dTDP-4-dehydro-beta-L-rhamnose <=> dTDP-L-rhamnose. dTDP-L-rhamnose + NADP+ <=> dTDP-4-dehydro-beta-L-rhamnose + NADPH + H+ (R02777, EC 1.1.1.133). Catalysed by dTDP-4-dehydrorhamnose reductase: B0D95_15755, B0D95_18235.

## Glycogen biosynthesis, glucose-1P => glycogen/starch (module M00854, complete in this genome)
1) D-Glucose 1-phosphate <=> UDP-glucose. UTP + D-Glucose 1-phosphate <=> Diphosphate + UDP-glucose (R00289, EC 2.7.7.9). Catalysed by UTP--glucose-1-phosphate uridylyltransferase: B0D95_04260.
2) UDP-glucose <=> Amylose. Reaction R00292. No gene is listed for this step.
3) From the substrate of step 1: D-Glucose 1-phosphate <=> ADP-glucose. ATP + D-Glucose 1-phosphate <=> Diphosphate + ADP-glucose (R00948, EC 2.7.7.27). Catalysed by glucose-1-phosphate adenylyltransferase: B0D95_05025.
4) ADP-glucose <=> Amylose. ADP-glucose + Amylose <=> ADP + Amylose (R02421, EC 2.4.1.21). Catalysed by starch synthase: B0D95_05015.
5) Amylose <=> Starch (R02110, EC 2.4.1.18). Catalysed by 1,4-alpha-glucan branching enzyme: B0D95_05020.

## Lipoic acid biosynthesis, plants and bacteria, octanoyl-ACP => dihydrolipoyl-E2/H (module M00881, complete in this genome)
1) Octanoyl-[acp] <=> [Lipoyl-carrier protein E2]-N6-octanoyl-L-lysine. Octanoyl-[acp] + Lipoyl-carrier protein E2 <=> [Lipoyl-carrier protein E2]-N6-octanoyl-L-lysine + Acyl-carrier protein (R12427, EC 2.3.1.181). Catalysed by lipoyl(octanoyl) transferase: B0D95_19730.
2) [Lipoyl-carrier protein E2]-N6-octanoyl-L-lysine <=> Enzyme N6-(dihydrolipoyl)lysine. [Lipoyl-carrier protein E2]-N6-octanoyl-L-lysine + [Fe-S] cluster scaffold protein carrying a [4Fe-4S]2+ cluster + 2 S-Adenosyl-L-methionine + 2 Reduced [2Fe-2S] ferredoxin + 8 H+ <=> Enzyme N6-(dihydrolipoyl)lysine + [Fe-S] cluster scaffold protein + 2 Hydrogen sulfide + 4 Fe2+ + 2 L-Methionine + 2 5'-Deoxyadenosine + 2 Oxidized [2Fe-2S] ferredoxin (R12423, EC 2.8.1.8). Catalysed by lipoyl synthase: B0D95_19735.
3) From the substrate of step 1: Octanoyl-[acp] <=> [Glycine cleavage system H]-N6-octanoyl-L-lysine. Octanoyl-[acp] + Glycine cleavage system H <=> [Glycine cleavage system H]-N6-octanoyl-L-lysine + Acyl-carrier protein (R12428, EC 2.3.1.181). Catalysed by lipoyl(octanoyl) transferase: B0D95_19730.
4) [Glycine cleavage system H]-N6-octanoyl-L-lysine <=> Dihydrolipoylprotein. [Glycine cleavage system H]-N6-octanoyl-L-lysine + [Fe-S] cluster scaffold protein carrying a [4Fe-4S]2+ cluster + 2 S-Adenosyl-L-methionine + 2 Reduced [2Fe-2S] ferredoxin + 8 H+ <=> Dihydrolipoylprotein + [Fe-S] cluster scaffold protein + 2 Hydrogen sulfide + 4 Fe2+ + 2 L-Methionine + 2 5'-Deoxyadenosine + 2 Oxidized [2Fe-2S] ferredoxin (R12424, EC 2.8.1.8). Catalysed by lipoyl synthase: B0D95_19735.

## Guanine ribonucleotide degradation, GMP => Urate (module M00959, complete in this genome)
1) GMP <=> Guanosine. GMP + H2O <=> Guanosine + Orthophosphate (R01227, EC 3.1.3.5, 3.1.3.-). Catalysed by 5'-nucleotidase: B0D95_04765; GMP/IMP 5'-nucleotidase: B0D95_12705.
2) Guanosine <=> Guanine. Guanosine + Orthophosphate <=> Guanine + alpha-D-Ribose 1-phosphate (R02147, EC 2.4.2.1). Catalysed by purine-nucleoside/S-methyl-5'-thioadenosine phosphorylase / adenosine deaminase: B0D95_17735; purine/pyrimidine-nucleoside phosphorylase: B0D95_04665.
3) Guanine <=> Xanthine. Guanine + H2O <=> Xanthine + Ammonia (R01676, EC 3.5.4.3). Catalysed by guanine deaminase: B0D95_17185.
4) Xanthine <=> Urate. Reaction R02103 (B0D95_17160, B0D95_17165), as in step 7 of module M00958.

## GDP-DDmanHep biosynthesis, sedoheptulose-7P => GDP-DDmanHep (module M01028, complete in this genome)
1) Sedoheptulose 7-phosphate <=> D-glycero-alpha-D-manno-Heptose 7-phosphate (R09769, EC 5.3.1.28). Catalysed by D-sedoheptulose 7-phosphate isomerase: B0D95_10815, B0D95_15715.
2) D-glycero-alpha-D-manno-Heptose 7-phosphate <=> D-glycero-alpha-D-manno-Heptose 1,7-bisphosphate. D-glycero-alpha-D-manno-Heptose 7-phosphate + ATP <=> D-glycero-alpha-D-manno-Heptose 1,7-bisphosphate + ADP (R09770, EC 2.7.1.168). Catalysed by D-glycero-alpha-D-manno-heptose-7-phosphate kinase: B0D95_15720.
3) D-glycero-alpha-D-manno-Heptose 1,7-bisphosphate <=> D-glycero-alpha-D-manno-Heptose 1-phosphate. D-glycero-alpha-D-manno-Heptose 1,7-bisphosphate + H2O <=> D-glycero-alpha-D-manno-Heptose 1-phosphate + Orthophosphate (R09771, EC 3.1.3.83). Catalysed by D-glycero-D-manno-heptose 1,7-bisphosphate phosphatase: B0D95_15130.
4) D-glycero-alpha-D-manno-Heptose 1-phosphate <=> GDP-D-glycero-alpha-D-manno-heptose. D-glycero-alpha-D-manno-Heptose 1-phosphate + GTP <=> GDP-D-glycero-alpha-D-manno-heptose + Diphosphate (R09772, EC 2.7.7.71). Catalysed by D-glycero-alpha-D-manno-heptose 1-phosphate guanylyltransferase: B0D95_15710.

## UDP-MurNAc biosynthesis, anhMurNAc => UDP-MurNAc (module M00996, complete in this genome)
1) 1,6-Anhydro-N-acetyl-beta-muramate <=> N-Acetylmuramic acid 6-phosphate. ATP + 1,6-Anhydro-N-acetyl-beta-muramate + H2O <=> ADP + N-Acetylmuramic acid 6-phosphate (R12755, EC 2.7.1.170). Catalysed by anhydro-N-acetylmuramic acid kinase: B0D95_11000.
2) N-Acetylmuramic acid 6-phosphate <=> N-Acetylmuramate. N-Acetylmuramic acid 6-phosphate + H2O <=> N-Acetylmuramate + Orthophosphate (R11785, EC 3.1.3.105). Catalysed by N-acetyl-D-muramate 6-phosphate phosphatase: B0D95_04200.
3) N-Acetylmuramate <=> N-Acetylmuramic acid alpha-1-phosphate. N-Acetylmuramate + ATP <=> N-Acetylmuramic acid alpha-1-phosphate + ADP (R11024, EC 2.7.1.221). Catalysed by N-acetylmuramate 1-kinase: B0D95_11140.
4) N-Acetylmuramic acid alpha-1-phosphate <=> UDP-N-acetylmuramate. N-Acetylmuramic acid alpha-1-phosphate + UTP <=> UDP-N-acetylmuramate + Diphosphate (R11025, EC 2.7.7.99). Catalysed by N-acetyl-alpha-D-muramate 1-phosphate uridylyltransferase: B0D95_11145.

## Serine biosynthesis, glycerate-3P => serine (module M00020, complete in this genome)
1) 3-Phospho-D-glycerate <=> 3-Phosphonooxypyruvate. 3-Phospho-D-glycerate + NAD+ <=> 3-Phosphonooxypyruvate + NADH + H+ (R01513, EC 1.1.1.95). Catalysed by D-3-phosphoglycerate dehydrogenase / 2-oxoglutarate reductase: B0D95_07900, B0D95_12860.
2) 3-Phosphonooxypyruvate <=> O-Phospho-L-serine. O-Phospho-L-serine + 2-Oxoglutarate <=> 3-Phosphonooxypyruvate + L-Glutamate (R04173, EC 2.6.1.52). Catalysed by phosphoserine aminotransferase: B0D95_07905.
3) O-Phospho-L-serine <=> L-Serine. O-Phospho-L-serine + H2O <=> L-Serine + Orthophosphate (R00582, EC 3.1.3.3). Catalysed by phosphoserine phosphatase: B0D95_09750; phosphoserine / homoserine phosphotransferase: B0D95_05160.

## Proline biosynthesis, glutamate => proline (module M00015, complete in this genome)
1) L-Glutamate <=> L-Glutamyl 5-phosphate. ATP + L-Glutamate <=> ADP + L-Glutamyl 5-phosphate (R00239, EC 2.7.2.11). Catalysed by glutamate 5-kinase: B0D95_17445.
2) L-Glutamyl 5-phosphate <=> L-Glutamate 5-semialdehyde. L-Glutamate 5-semialdehyde + Orthophosphate + NADP+ <=> L-Glutamyl 5-phosphate + NADPH + H+ (R03313, EC 1.2.1.41). Catalysed by glutamate-5-semialdehyde dehydrogenase: B0D95_19590.
3) L-Glutamate 5-semialdehyde <=> (S)-1-Pyrroline-5-carboxylate. L-Glutamate 5-semialdehyde <=> (S)-1-Pyrroline-5-carboxylate + H2O (R03314). Non-enzymatic.
4) (S)-1-Pyrroline-5-carboxylate <=> L-Proline. L-Proline + NADP+ <=> (S)-1-Pyrroline-5-carboxylate + NADPH + H+ (R01251, EC 1.5.1.2). Catalysed by pyrroline-5-carboxylate reductase: B0D95_15300.

## UDP-Glc biosynthesis, Glc => UDP-Glc (module M00549, complete in this genome)
1) alpha-D-Glucose <=> alpha-D-Glucose 6-phosphate. ATP + alpha-D-Glucose <=> ADP + alpha-D-Glucose 6-phosphate (R01786, EC 2.7.1.2). Catalysed by glucokinase: B0D95_03570.
2) alpha-D-Glucose 6-phosphate <=> D-Glucose 1-phosphate. D-Glucose 1-phosphate <=> alpha-D-Glucose 6-phosphate (R00959, EC 5.4.2.2). Catalysed by phosphoglucomutase: B0D95_05010; phosphomannomutase / phosphoglucomutase: B0D95_15375.
3) D-Glucose 1-phosphate <=> UDP-glucose. Reaction R00289 (B0D95_04260), as in step 1 of module M00854.

## Phosphatidylethanolamine (PE) biosynthesis, PA => PS => PE (module M00093, complete in this genome)
1) Phosphatidate <=> CDP-diacylglycerol. CTP + Phosphatidate <=> Diphosphate + CDP-diacylglycerol (R01799, EC 2.7.7.41). Catalysed by phosphatidate cytidylyltransferase: B0D95_01670.
2) CDP-diacylglycerol <=> Phosphatidylserine. CDP-diacylglycerol + L-Serine <=> CMP + Phosphatidylserine (R01800, EC 2.7.8.8). Catalysed by CDP-diacylglycerol---serine O-phosphatidyltransferase: B0D95_17820.
3) Phosphatidylserine <=> Phosphatidylethanolamine. Phosphatidylserine <=> Phosphatidylethanolamine + CO2 (R02055, EC 4.1.1.65). Catalysed by phosphatidylserine decarboxylase: B0D95_18765.

## Arginine biosynthesis, ornithine => arginine (module M00844, complete in this genome)
1) Carbamoyl phosphate + L-Ornithine <=> L-Citrulline. Carbamoyl phosphate + L-Ornithine <=> Orthophosphate + L-Citrulline (R01398, EC 2.1.3.3). Catalysed by ornithine carbamoyltransferase: B0D95_00840.
2) L-Citrulline + L-Aspartate <=> N-(L-Arginino)succinate. ATP + L-Citrulline + L-Aspartate <=> AMP + Diphosphate + N-(L-Arginino)succinate (R01954, EC 6.3.4.5). Catalysed by argininosuccinate synthase: B0D95_08595.
3) N-(L-Arginino)succinate <=> L-Arginine + Fumarate. N-(L-Arginino)succinate <=> Fumarate + L-Arginine (R01086, EC 4.3.2.1). Catalysed by argininosuccinate lyase: B0D95_12605.

## Glutathione biosynthesis, glutamate => glutathione (module M00118, complete in this genome)
1) L-Glutamate <=> gamma-L-Glutamyl-L-cysteine. ATP + L-Glutamate + L-Cysteine <=> ADP + Orthophosphate + gamma-L-Glutamyl-L-cysteine (R00894, EC 6.3.2.2). Catalysed by glutamate---cysteine ligase: B0D95_12995.
2) gamma-L-Glutamyl-L-cysteine <=> Glutathione. ATP + gamma-L-Glutamyl-L-cysteine + Glycine <=> ADP + Orthophosphate + Glutathione (R00497, EC 6.3.2.3). Catalysed by glutathione synthase: B0D95_15265.

## Glycogen degradation, glycogen => glucose-6P (module M00855, complete in this genome)
1) Starch <=> D-Glucose 1-phosphate. Starch + Orthophosphate <=> Amylose + D-Glucose 1-phosphate (R02111, EC 2.4.1.1). Catalysed by glycogen phosphorylase: B0D95_02900; 4-alpha-glucanotransferase: B0D95_05035; pullulanase: B0D95_18180.
2) D-Glucose 1-phosphate <=> D-Glucose 6-phosphate (R08639, EC 5.4.2.2). Catalysed by phosphoglucomutase: B0D95_05010; phosphomannomutase / phosphoglucomutase: B0D95_15375.

## UDP-GlcA/GalA biosynthesis, UDP-Glc => UDP-GlcA => UDP-GalA (module M00999, complete in this genome)
1) UDP-glucose <=> UDP-glucuronate. UDP-glucose + H2O + 2 NAD+ <=> UDP-glucuronate + 2 NADH + 2 H+ (R00286, EC 1.1.1.22). Catalysed by UDPglucose 6-dehydrogenase: B0D95_15770.
2) UDP-glucuronate <=> UDP-D-galacturonate (R01385, EC 5.1.3.6). Catalysed by UDP-glucuronate 4-epimerase: B0D95_15800.

## Pentose phosphate pathway (Pentose phosphate cycle) (module M00004, partly present)
1) beta-D-Glucose 6-phosphate <=> D-Glucono-1,5-lactone 6-phosphate. Reaction R02736 (B0D95_01870), as in step 1 of module M00006. Alternatively: Reaction R10907 (B0D95_01870), as in step 1 of module M00006.
2) D-Glucono-1,5-lactone 6-phosphate <=> 6-Phospho-D-gluconate. Reaction R02035 (B0D95_01875, B0D95_19365), as in step 2 of module M00006.
3) 6-Phospho-D-gluconate <=> D-Ribulose 5-phosphate. Reaction R01528 (B0D95_11475), as in step 3 of module M00006. Alternatively: Reaction R10221 (B0D95_11475), as in step 3 of module M00006.
4) D-Ribulose 5-phosphate <=> D-Xylulose 5-phosphate. Reaction R01529 (B0D95_08785), as in step 4 of module M00007.
5) From the product of step 3: D-Ribulose 5-phosphate <=> D-Ribose 5-phosphate. Reaction R01056. No gene is listed for this step.
6) D-Ribose 5-phosphate + D-Xylulose 5-phosphate <=> Sedoheptulose 7-phosphate + D-Glyceraldehyde 3-phosphate. Reaction R01641 (B0D95_12945), as in step 3 of module M00007.
7) Sedoheptulose 7-phosphate + D-Glyceraldehyde 3-phosphate <=> D-Erythrose 4-phosphate + D-Fructose 6-phosphate. Reaction R08575 (B0D95_03415), as in step 2 of module M00007.
8) D-Erythrose 4-phosphate + D-Xylulose 5-phosphate <=> D-Fructose 6-phosphate + D-Glyceraldehyde 3-phosphate. Reaction R01067 (B0D95_12945), as in step 1 of module M00007.
9) D-Fructose 6-phosphate <=> alpha-D-Glucose 6-phosphate. alpha-D-Glucose 6-phosphate <=> D-Fructose 6-phosphate (R13199, EC 5.3.1.9). Catalysed by glucose-6-phosphate isomerase: B0D95_01860.
10) alpha-D-Glucose 6-phosphate <=> beta-D-Glucose 6-phosphate (R02739, EC 5.1.3.15, 5.3.1.9). Catalysed by glucose-6-phosphate 1-epimerase: B0D95_05360; glucose-6-phosphate isomerase: B0D95_01860.

## Reductive pentose phosphate cycle (Calvin cycle) (module M00165, partly present)
1) CO2 + D-Ribulose 1,5-bisphosphate <=> 3-Phospho-D-glycerate. Reaction R00024. No gene is listed for this step.
2) 3-Phospho-D-glycerate <=> 3-Phospho-D-glyceroyl phosphate. Reaction R01512 (B0D95_12930), as in step 3 of module M00002.
3) 3-Phospho-D-glyceroyl phosphate <=> D-Glyceraldehyde 3-phosphate. Reaction R01061 (B0D95_01885), as in step 2 of module M00002.
4) D-Glyceraldehyde 3-phosphate <=> Glycerone phosphate. Reaction R01015 (B0D95_08810, B0D95_13085), as in step 1 of module M00002.
5) D-Glyceraldehyde 3-phosphate + Glycerone phosphate <=> D-Fructose 1,6-bisphosphate. D-Fructose 1,6-bisphosphate <=> Glycerone phosphate + D-Glyceraldehyde 3-phosphate (R01068, EC 4.1.2.13). Catalysed by fructose-bisphosphate aldolase, class II: B0D95_02145, B0D95_13080.
6) D-Fructose 1,6-bisphosphate <=> D-Fructose 6-phosphate. D-Fructose 1,6-bisphosphate + H2O <=> D-Fructose 6-phosphate + Orthophosphate (R00762, EC 3.1.3.11). Catalysed by fructose-1,6-bisphosphatase I: B0D95_02150, B0D95_13075.
7) D-Fructose 6-phosphate + D-Glyceraldehyde 3-phosphate <=> D-Erythrose 4-phosphate + D-Xylulose 5-phosphate. Reaction R01067 (B0D95_12945), as in step 1 of module M00007.
8) D-Erythrose 4-phosphate + Glycerone phosphate <=> Sedoheptulose 1,7-bisphosphate. Sedoheptulose 1,7-bisphosphate <=> Glycerone phosphate + D-Erythrose 4-phosphate (R01829, EC 4.1.2.13). Catalysed by fructose-bisphosphate aldolase, class II: B0D95_02145, B0D95_13080.
9) From the product of step 7: D-Erythrose 4-phosphate + D-Fructose 6-phosphate <=> Sedoheptulose 7-phosphate + D-Glyceraldehyde 3-phosphate. Reaction R08575 (B0D95_03415), as in step 2 of module M00007.
10) From the product of step 8: Sedoheptulose 1,7-bisphosphate <=> Sedoheptulose 7-phosphate. Reaction R01845. No gene is listed for this step.
11) Sedoheptulose 7-phosphate + D-Glyceraldehyde 3-phosphate <=> D-Ribose 5-phosphate + D-Xylulose 5-phosphate. Reaction R01641 (B0D95_12945), as in step 3 of module M00007.
12) D-Ribose 5-phosphate <=> D-Ribulose 5-phosphate. Reaction R01056. No gene is listed for this step.
13) From the product of step 11: D-Xylulose 5-phosphate <=> D-Ribulose 5-phosphate. Reaction R01529 (B0D95_08785), as in step 4 of module M00007.
14) D-Ribulose 5-phosphate <=> D-Ribulose 1,5-bisphosphate. Reaction R01523. No gene is listed for this step.

## Methionine biosynthesis, aspartate => homoserine => methionine (module M00017, partly present)
1) L-Aspartate <=> 4-Phospho-L-aspartate. Reaction R00480 (B0D95_01910), as in step 1 of module M00016.
2) 4-Phospho-L-aspartate <=> L-Aspartate 4-semialdehyde. Reaction R02291 (B0D95_06480), as in step 2 of module M00016.
3) L-Aspartate 4-semialdehyde <=> L-Homoserine. Reaction R01773 (B0D95_07410), as in step 3 of module M00018. Alternatively: Reaction R01775 (B0D95_07410), as in step 3 of module M00018.
4) L-Homoserine <=> O-Succinyl-L-homoserine. Succinyl-CoA + L-Homoserine <=> CoA + O-Succinyl-L-homoserine (R01777, EC 2.3.1.46). Catalysed by homoserine O-acetyltransferase/O-succinyltransferase: B0D95_15315.
5) O-Succinyl-L-homoserine <=> L-Cystathionine. Reaction R03260. No gene is listed for this step.
6) From the product of step 3: L-Homoserine <=> O-Phospho-L-homoserine. Reaction R01771 (B0D95_05160), as in step 4 of module M00018.
7) O-Phospho-L-homoserine <=> L-Cystathionine. Reaction R13363. No gene is listed for this step.
8) L-Cystathionine <=> L-Homocysteine. L-Cystathionine + H2O <=> L-Homocysteine + Ammonia + Pyruvate (R01286, EC 4.4.1.13). Catalysed by cysteine-S-conjugate beta-lyase: B0D95_04960.
9) L-Homocysteine <=> L-Methionine. 5-Methyltetrahydrofolate + L-Homocysteine <=> Tetrahydrofolate + L-Methionine (R00946, EC 2.1.1.13). Catalysed by 5-methyltetrahydrofolate--homocysteine methyltransferase: B0D95_07610. Alternatively: 5-Methyltetrahydropteroyltri-L-glutamate + L-Homocysteine <=> Tetrahydropteroyltri-L-glutamate + L-Methionine (R04405, EC 2.1.1.14). Catalysed by 5-methyltetrahydropteroyltriglutamate--homocysteine methyltransferase: B0D95_05960, B0D95_19410.

## KDO2-lipid A biosynthesis, Raetz pathway, LpxL-LpxM type (module M00060, partly present)
1) UDP-N-acetyl-alpha-D-glucosamine <=> UDP-3-O-(3-hydroxytetradecanoyl)-N-acetylglucosamine. (3R)-3-Hydroxytetradecanoyl-[acyl-carrier protein] + UDP-N-acetyl-alpha-D-glucosamine <=> Acyl-carrier protein + UDP-3-O-(3-hydroxytetradecanoyl)-N-acetylglucosamine (R04567, EC 2.3.1.129). Catalysed by UDP-N-acetylglucosamine acyltransferase: B0D95_01705.
2) UDP-3-O-(3-hydroxytetradecanoyl)-N-acetylglucosamine <=> UDP-3-O-(3-hydroxytetradecanoyl)-D-glucosamine. UDP-3-O-(3-hydroxytetradecanoyl)-N-acetylglucosamine + H2O <=> UDP-3-O-(3-hydroxytetradecanoyl)-D-glucosamine + Acetate (R04587, EC 3.5.1.108). Catalysed by UDP-3-O-[3-hydroxymyristoyl] N-acetylglucosamine deacetylase: B0D95_10560.
3) UDP-3-O-(3-hydroxytetradecanoyl)-D-glucosamine <=> UDP-2,3-bis(3-hydroxytetradecanoyl)glucosamine. UDP-3-O-(3-hydroxytetradecanoyl)-D-glucosamine + (3R)-3-Hydroxytetradecanoyl-[acyl-carrier protein] <=> UDP-2,3-bis(3-hydroxytetradecanoyl)glucosamine + Acyl-carrier protein (R04550, EC 2.3.1.191). Catalysed by UDP-3-O-[3-hydroxymyristoyl] glucosamine N-acyltransferase: B0D95_01695.
4) UDP-2,3-bis(3-hydroxytetradecanoyl)glucosamine <=> Lipid X. UDP-2,3-bis(3-hydroxytetradecanoyl)glucosamine + H2O <=> UMP + Lipid X (R04549, EC 3.6.1.54). Catalysed by UDP-2,3-diacylglucosamine hydrolase: B0D95_05415.
5) UDP-2,3-bis(3-hydroxytetradecanoyl)glucosamine + Lipid X <=> Lipid A disaccharide. UDP-2,3-bis(3-hydroxytetradecanoyl)glucosamine + Lipid X <=> UDP + Lipid A disaccharide (R04606, EC 2.4.1.182). Catalysed by lipid-A-disaccharide synthase: B0D95_01710.
6) Lipid A disaccharide <=> 2,3,2'3'-Tetrakis(3-hydroxytetradecanoyl)-D-glucosaminyl-1,6-beta-D-glucosamine 1,4'-bisphosphate. ATP + Lipid A disaccharide <=> ADP + 2,3,2'3'-Tetrakis(3-hydroxytetradecanoyl)-D-glucosaminyl-1,6-beta-D-glucosamine 1,4'-bisphosphate (R04657, EC 2.7.1.130). Catalysed by tetraacyldisaccharide 4'-kinase: B0D95_02970.
7) 2,3,2'3'-Tetrakis(3-hydroxytetradecanoyl)-D-glucosaminyl-1,6-beta-D-glucosamine 1,4'-bisphosphate <=> 3-Deoxy-D-manno-octulosonyl-lipid IV(A). 2,3,2'3'-Tetrakis(3-hydroxytetradecanoyl)-D-glucosaminyl-1,6-beta-D-glucosamine 1,4'-bisphosphate + CMP-3-deoxy-D-manno-octulosonate <=> 3-Deoxy-D-manno-octulosonyl-lipid IV(A) + CMP (R04658, EC 2.4.99.12). Catalysed by 3-deoxy-D-manno-octulosonic-acid transferase: B0D95_01445.
8) 3-Deoxy-D-manno-octulosonyl-lipid IV(A) <=> KDO2-lipid IVA. 3-Deoxy-D-manno-octulosonyl-lipid IV(A) + CMP-3-deoxy-D-manno-octulosonate <=> KDO2-lipid IVA + CMP (R05074, EC 2.4.99.13). Catalysed by 3-deoxy-D-manno-octulosonic-acid transferase: B0D95_01445.
9) KDO2-lipid IVA <=> Lauroyl-KDO2-lipid IV(A). Reaction R05146. No gene is listed for this step.
10) Lauroyl-KDO2-lipid IV(A) <=> KDO2-lipid A. Reaction R05075. No gene is listed for this step.

## Ubiquinone biosynthesis, prokaryotes, chorismate (+ polyprenyl-PP) => ubiquinol (module M00117, partly present)
1) Chorismate <=> 4-Hydroxybenzoate. 4-Hydroxybenzoate + Pyruvate <=> Chorismate (R01302, EC 4.1.3.40). Catalysed by chorismate lyase: B0D95_13775; chorismate lyase / 3-hydroxybenzoate synthase: B0D95_12335.
2) 4-Hydroxybenzoate + all-trans-Polyprenyl diphosphate <=> 4-Hydroxy-3-polyprenylbenzoate. all-trans-Polyprenyl diphosphate + 4-Hydroxybenzoate <=> 4-Hydroxy-3-polyprenylbenzoate + Diphosphate (R05000, EC 2.5.1.39). Catalysed by 4-hydroxybenzoate polyprenyltransferase: B0D95_13780.
3) 4-Hydroxy-3-polyprenylbenzoate <=> 2-Polyprenylphenol. 2-Polyprenylphenol + CO2 <=> 4-Hydroxy-3-polyprenylbenzoate (R04985, EC 4.1.1.98). Catalysed by 4-hydroxy-3-polyprenylbenzoate decarboxylase: B0D95_12235; flavin prenyltransferase: B0D95_09795.
4) 2-Polyprenylphenol <=> 2-Polyprenyl-6-hydroxyphenol. 2-Polyprenylphenol + NADPH + H+ + Oxygen <=> 2-Polyprenyl-6-hydroxyphenol + NADP+ + H2O (R08768, EC 1.14.13.240). Catalysed by 2-polyprenylphenol 6-hydroxylase: B0D95_12785.
